A KEGG organism pathway
Organism: Nostoc sp. PCC 7107 (Prokaryotes > Bacteria > Cyanobacteriota > Nostoc)
Derived from the reference map by orthology, which does not show that the pathway is active here.

Reactions
  L-Tyrosine <=> 3-(4-Hydroxyphenyl)pyruvate. L-Tyrosine + 2-Oxoglutarate <=> 3-(4-Hydroxyphenyl)pyruvate + L-Glutamate (R00734, EC 2.6.1.1, 2.6.1.9). Catalysed by aspartate aminotransferase: Nos7107_1193; histidinol-phosphate aminotransferase: Nos7107_1978, Nos7107_3847.

The pathway described above: Novobiocin biosynthesis - Nostoc sp. PCC 7107
KEGG pathway nos00401
Class: Metabolism > Biosynthesis of other secondary metabolites
